Cardiolipin Biosynthesis CL(10:0/10:0/13:0/a-15:0) (SMP0175389, PW177081)

Organism: Homo sapiens
Category: Metabolite Pathway / Metabolic

Description:
Cardiolipin (CL) is an important component of the inner mitochondrial membrane where it constitutes about 20% of the total lipid composition. It is essential for the optimal function of numerous enzymes that are involved in mitochondrial energy metabolism (Wikipedia). Cardiolipin biosynthesis occurs mainly in the mitochondria, but there also exists an alternative synthesis route for CDP-diacylglycerol that takes place in the endoplasmic reticulum. This second route may supplement this pathway. All membrane-localized enzymes are coloured dark green in the image. First, dihydroxyacetone phosphate (or glycerone phosphate) from glycolysis is used by the cytosolic enzyme glycerol-3-phosphate dehydrogenase [NAD(+)] to synthesize sn-glycerol 3-phosphate. Second, the mitochondrial outer membrane enzyme glycerol-3-phosphate acyltransferase esterifies an acyl-group to the sn-1 position of sn-glycerol 3-phosphate to form 1-acyl-sn-glycerol 3-phosphate (lysophosphatidic acid or LPA). Third, the enzyme 1-acyl-sn-glycerol-3-phosphate acyltransferase converts LPA into phosphatidic acid (PA or 1,2-diacyl-sn-glycerol 3-phosphate) by esterifying an acyl-group to the sn-2 position of the glycerol backbone. PA is then transferred to the inner mitochondrial membrane to continue cardiolipin synthesis. Fourth, magnesium-dependent phosphatidate cytidylyltransferase catalyzes the conversion of PA into CDP-diacylglycerol. Fifth, CDP-diacylglycerol--glycerol-3-phosphate 3-phosphatidyltransferase synthesizes phosphatidylglycerophosphate (PGP). Sixth, phosphatidylglycerophosphatase and protein-tyrosine phosphatase dephosphorylates PGP to form phosphatidylglycerol (PG). Last, cardiolipin synthase catalyzes the synthesis of cardiolipin by transferring a phosphatidyl group from a second CDP-diacylglycerol to PG. It requires a divalent metal cation cofactor.

Reactions among these elements:
1. Dihydroxyacetone phosphate + NADH => Glycerol 3-phosphate + NAD; catalyst: Glycerol-3-phosphate dehydrogenase [NAD(+)], cytoplasmic (GPD1)
2. Decanoyl-CoA + Glycerol 3-phosphate => Coenzyme A + LysoPA(10:0/0:0); catalyst: Glycerol-3-phosphate acyltransferase (GPAM), glycerol-3-phosphate acyltransferase
3. LysoPA(10:0/0:0) + Decanoyl-CoA => Coenzyme A + PA(10:0/10:0); catalyst: 1-Acyl-sn-glycerol-3-phosphate acyltransferase epsilon

Proteins:
Glycerol-3-phosphate dehydrogenase [NAD(+)], cytoplasmic (GPD1, P21695); 1-Acyl-sn-glycerol-3-phosphate acyltransferase epsilon (AGPAT5, Q9NUQ2); Phosphatidate cytidylyltransferase 2 (CDS2, O95674); CDP-diacylglycerol--glycerol-3-phosphate 3-phosphatidyltransferase, mitochondrial (PGS1, Q32NB8); Phosphatidylglycerophosphatase and protein-tyrosine phosphatase 1 (PTPMT1, Q8WUK0); Cardiolipin synthase (CRLS1, Q9UJA2); Glycerol-3-phosphate acyltransferase

Genes in the diagram:
GPAM

Metabolites:
CDP-DG(10:0/10:0); Coenzyme A; Cytidine monophosphate; Cytidine triphosphate; Decanoyl-CoA; Dihydroxyacetone phosphate; Glycerol 3-phosphate; Hydrogen Ion; LysoPA(10:0/0:0); NAD; NADH; PA(10:0/10:0); PG(16:0/16:0); PGP(10:0/10:0); Phosphate; Pyrophosphate; Water

References:
PMID 16678169, PMID 21173190, PMID 22409430, PMID 18238778, PMID 16460752, PMID 24549054, PMID 7772607, PMID 14702039, PMID 17974005